One subsystem of Path2Models BMID000000140452, a genome-scale metabolic model of Salmonella agona (strain SL483): 4 reactions and 1 gene.
The model assigns no subsystems; reactions are grouped by the KEGG pathway of their KEGG reaction, so a group may be only a fragment of its pathway. Arrows are two-way because the pipeline did not curate directions.

1. Plasmanylcholine 2-acylhydrolase, EC 3.1.1.4
   1-alkyl-sn-glycero-3-phosphocholine + fatty acid anion <-> 2-acyl-1-alkyl-sn-glycero-3-phosphocholine + H2O  (intracellular)
   Genes: SeAg_B4186

2. Acyl-CoA:1-alkyl-sn-glycero-3-phosphocholine O-acyltransferase, EC 2.3.1.23, 2.3.1.63
   1-alkyl-sn-glycero-3-phosphocholine + acyl-CoA <-> CoA + 2-acyl-1-alkyl-sn-glycero-3-phosphocholine  (intracellular)
   Genes: SeAg_B4186

3. Plasmenylethanolamine 2-acylhydrolase, EC 3.1.1.4
   1-(alk-1-enyl)-sn-glycero-3-phosphoethanolamine + fatty acid anion <-> 1-(alk-1-enyl)-2-acyl-sn-glycero-3-phosphoethanolamine + H2O  (intracellular)
   Genes: SeAg_B4186

4. Acyl-CoA:1-alkenylglycerophosphoethanolamine O-acyltransferase, EC 2.3.1.121
   CoA + 1-(alk-1-enyl)-2-acyl-sn-glycero-3-phosphoethanolamine <-> acyl-CoA + 1-(alk-1-enyl)-sn-glycero-3-phosphoethanolamine  (intracellular)
   Genes: SeAg_B4186

Subsystem: Ether lipid metabolism